Aggregatibacter aphrophilus NJ8700 (cgj-tang/MAMBO_MCMC_run): Propanoate metabolism
Organism: Aggregatibacter aphrophilus NJ8700
4 reactions and 9 genes.
The model file names no subsystems; reactions are grouped by the subsystem or pathway that their identifiers have in BiGG, VMH, KEGG or MetaCyc, so a group may be only a fragment of its pathway.

reaction | equation | compartment | EC | gene rule | PMID
2HBO: 2-Hydroxybutyrate:NAD+ oxidoreductase | 2-Hydroxybutyrate + NAD+ ⇌ 2-Oxobutanoate + H+ + NADH | cytosol | 1.1.1.27 | g.2675.peg.538 [g6] | -
3HPPD: 3-hydroxypropionate dehydrogenase | 3-hydroxypropionate + NAD+ ⇌ H+ + 3-oxopropanoate + NADH | cytosol | 1.1.1.59 | g.2675.peg.1072 [g16] | -
MMSAD5: 3-Oxopropanoate:NADP+ oxidoreductase (decarboxylating, CoA-acetylating) | CoA + 3-oxopropanoate + NADP+ ⇌ H+ + Malonyl-CoA + NADPH | cytosol | - | g.2675.peg.1592 [g32] or g.2675.peg.435 [g30] or g.2675.peg.1447 [g31] | -
AACOAT: Acetoacetyl-CoA:acetate CoA-transferase | acetoacetate + ATP + CoA → Acetoacetyl-CoA + AMP + Diphosphate | cytosol | 6.2.1.16 | (g.2675.peg.1527 [g27] or g.2675.peg.2042 [g28] or g.2675.peg.1958 [g29]) and Unknown [g14] | -